Pentose and glucuronate interconversions in Helicobacter pylori N6
Subsystem of AGORA2 Helicobacter pylori N6, a genome-scale metabolic model of Helicobacter pylori N6, version 2.01. It holds 6 reactions and 8 genes.
Reactions are grouped by the subsystem they have in other AGORA2 strains.

1. L-arabinose isomerase (ARAI), EC 5.3.1.4
   L-arabinose <-> L-Ribulose  (cytoplasm)
   Genes: HPN6_RS04690
   MetaNetX MNXR5440

2. 2-dehydro-3-deoxygluconokinase (DDGLK), EC 2.7.1.178, 2.7.1.45
   2-Dehydro-3-deoxy-D-gluconate + ATP -> 2-Dehydro-3-deoxy-D-gluconate 6-phosphate + ADP + proton  (cytoplasm)
   Genes: HPN6_RS00920

3. D ribose aldose ketose isomerase (DRIBI)
   D-ribose <-> D-ribulose  (cytoplasm)
   Genes: HPN6_RS09500 or HPN6_RS09565
   MetaNetX MNXR71594

4. D-Galactono-1,4-lactone hydroxyacylhydrolase (GLHAH)
   gamma-D-Galactonolactone + Water <-> D-Galactonate + proton  (cytoplasm)
   Genes: WP_000173955.1

5. L-ribulose-5-phosphate 3-epimerase (RB5PE)
   L-Ribulose 5-phosphate <-> L-Xylulose 5-phosphate  (cytoplasm)
   Genes: 102616.3.1056_38.peg
   MetaNetX MNXR5347

6. xylose isomerase (XYLI1), EC 5.3.1.5
   aldehydo-D-xylose <-> D-xylulose  (cytoplasm)
   Genes: HPN6_RS01770 or WP_000957572.1
   MetaNetX MNXR93714